A KEGG organism pathway
Organism: Francisella philomiragia O#319-067 (Prokaryotes > Bacteria > other Gammaproteobacteria > Francisella)
The steps and any description are KEGG's general ones. This genome's genes are matched to them by orthology.

Reaction sequence 1:
(1) Pantothenate => D-4'-Phosphopantothenate. ATP + Pantothenate <=> ADP + D-4'-Phosphopantothenate (R03018, EC 2.7.1.33). Catalysed by type III pantothenate kinase: coaX (KU46_1984), coaX (KU46_309).
(2) D-4'-Phosphopantothenate => (R)-4'-Phosphopantothenoyl-L-cysteine. CTP + D-4'-Phosphopantothenate + L-Cysteine <=> CMP + Diphosphate + (R)-4'-Phosphopantothenoyl-L-cysteine (R04231, EC 6.3.2.5). Catalysed by phosphopantothenoylcysteine decarboxylase / phosphopantothenate---cysteine ligase: coaBC (KU46_1385).
(3) (R)-4'-Phosphopantothenoyl-L-cysteine => Pantetheine 4'-phosphate. (R)-4'-Phosphopantothenoyl-L-cysteine <=> Pantetheine 4'-phosphate + CO2 (R03269, EC 4.1.1.36). Catalysed by phosphopantothenoylcysteine decarboxylase / phosphopantothenate---cysteine ligase: coaBC.
(4) Pantetheine 4'-phosphate <=> Dephospho-CoA. ATP + Pantetheine 4'-phosphate <=> Diphosphate + Dephospho-CoA (R03035, EC 2.7.7.3). Catalysed by pantetheine-phosphate adenylyltransferase: coaD (KU46_1258).
(5) Dephospho-CoA => CoA. ATP + Dephospho-CoA <=> ADP + CoA (R00130, EC 2.7.1.24). Catalysed by dephospho-CoA kinase: coaE (KU46_169).

Reaction sequence 2:
(1) L-Valine <=> 3-Methyl-2-oxobutanoic acid. L-Valine + 2-Oxoglutarate <=> 3-Methyl-2-oxobutanoic acid + L-Glutamate (R01214, EC 2.6.1.42). Catalysed by branched-chain amino acid aminotransferase: ilvE (KU46_577).
(2) 3-Methyl-2-oxobutanoic acid => 2-Dehydropantoate. 5,10-Methylenetetrahydrofolate + 3-Methyl-2-oxobutanoic acid + H2O <=> Tetrahydrofolate + 2-Dehydropantoate (R01226, EC 2.1.2.11). Catalysed by 3-methyl-2-oxobutanoate hydroxymethyltransferase: panB (KU46_1981).
(3) 2-Dehydropantoate <=> (R)-Pantoate. (R)-Pantoate + NADP+ <=> 2-Dehydropantoate + NADPH + H+ (R02472, EC 1.1.1.169). Catalysed by 2-dehydropantoate 2-reductase: KU46_1980.
(4) New starting compound: L-Aspartate => beta-Alanine. L-Aspartate <=> beta-Alanine + CO2 (R00489, EC 4.1.1.11). Catalysed by aspartate 1-decarboxylase: panD (KU46_1983).
(5) (R)-Pantoate + beta-Alanine => Pantothenate. ATP + (R)-Pantoate + beta-Alanine <=> AMP + Diphosphate + Pantothenate (R02473, EC 6.3.2.1). Catalysed by pantoate--beta-alanine ligase: panC (KU46_1982).

Further reactions:
- CoA + Apo-[acyl-carrier protein] => Acyl-carrier protein + Adenosine 3',5'-bisphosphate. CoA + Apo-[acyl-carrier protein] <=> Adenosine 3',5'-bisphosphate + Acyl-carrier protein (R01625, EC 2.7.8.-). Catalysed by 4'-phosphopantetheinyl transferase: KU46_427.
- Pyruvate => (S)-2-Acetolactate. (S)-2-Acetolactate + CO2 <=> 2 Pyruvate (R00226, EC 2.2.1.6). Catalysed by acetolactate synthase I/II/III large subunit: ilvB (KU46_1754); acetolactate synthase I/III small subunit: KU46_1753.
- (S)-2-Acetolactate => (R)-2,3-Dihydroxy-3-methylbutanoate. (R)-2,3-Dihydroxy-3-methylbutanoate + NADP+ <=> (S)-2-Acetolactate + NADPH + H+ (R04439, EC 1.1.1.86). Catalysed by ketol-acid reductoisomerase: ilvC (KU46_1752).
- (R)-2,3-Dihydroxy-3-methylbutanoate => 3-Methyl-2-oxobutanoic acid. (R)-2,3-Dihydroxy-3-methylbutanoate <=> 3-Methyl-2-oxobutanoic acid + H2O (R04441, EC 4.2.1.9). Catalysed by dihydroxy-acid dehydratase: ilvD (KU46_1755).
- Pantetheine => Pantetheine 4'-phosphate. ATP + Pantetheine <=> ADP + Pantetheine 4'-phosphate (R02971, EC 2.7.1.33). Catalysed by type III pantothenate kinase: coaX.
- N-((R)-Pantothenoyl)-L-cysteine => (R)-4'-Phosphopantothenoyl-L-cysteine. ATP + N-((R)-Pantothenoyl)-L-cysteine <=> ADP + (R)-4'-Phosphopantothenoyl-L-cysteine (R04391, EC 2.7.1.33). Catalysed by type III pantothenate kinase: coaX.

Name of this pathway: Pantothenate and CoA biosynthesis - Francisella philomiragia O#319-067
KEGG pathway fpx00770
Class: Metabolism > Metabolism of cofactors and vitamins

Modules complete in this genome:
- Valine/isoleucine biosynthesis, pyruvate => valine / 2-oxobutanoate => isoleucine (M00019)
- Coenzyme A biosynthesis, pantothenate => CoA (M00120)
